Path2Models BMID000000141200: Phenylalanine, tyrosine and tryptophan biosynthesis
Organism: Methanosarcina barkeri (strain Fusaro / DSM 804)
31 reactions and 26 genes.
The model assigns no subsystems; reactions are grouped by the KEGG pathway of their KEGG reaction, so a group may be only a fragment of its pathway. Arrows are two-way because the pipeline did not curate directions.

1. L-tyrosine:2-oxoglutarate aminotransferase, EC 2.6.1.1, 2.6.1.5, 2.6.1.57, 2.6.1.9
   2-oxoglutarate + L-tyrosine zwitterion ⇌ 3-(4-hydroxyphenyl)pyruvate + L-glutamate  (intracellular)
   Genes: Mbar_A1546 or Mbar_A2083 or Mbar_A3133 or Mbar_A0872

2. Prephenate:NAD+ oxidoreductase(decarboxylating), EC 1.3.1.12, 1.3.1.43, 1.3.1.52
   prephenate + NAD(+) ⇌ NADH(2-) + CO(2) + 3-(4-hydroxyphenyl)pyruvate  (intracellular)
   Genes: Mbar_A0924

3. Prephenate:NADP+ oxidoreductase(decarboxylating), EC 1.3.1.13, 1.3.1.43
   CO(2) + 3-(4-hydroxyphenyl)pyruvate + NADPH ⇌ NADP(+) + prephenate  (intracellular)
   Genes: Mbar_A0924

4. Shikimate:NADP+ 3-oxidoreductase, EC 1.1.1.25, 1.1.1.282
   H(+) + NADPH + 3-Dehydroshikimate ⇌ NADP(+) + shikimate  (intracellular)
   Genes: Mbar_A0923

5. ATP:shikimate 3-phosphotransferase, EC 2.7.1.71
   H(+) + 3-phosphoshikimate + ADP ⇌ ATP + shikimate  (intracellular)
   Genes: Mbar_A3127 or Mbar_A3183

6. Shikimate:pyrroloquinoline-quinone 3-oxidoreductase, EC 1.1.5.8, 1.1.99.25
   3-Dehydroshikimate + pyrroloquinoline quinol(3-) ⇌ pyrroloquinoline quinone + shikimate  (intracellular)
   Genes: Mbar_A0923

7. shikimate:NAD+ 3-oxidoreductase, EC 1.1.1.-, 1.1.1.25, 1.1.1.282
   H(+) + NADH(2-) + 3-Dehydroshikimate ⇌ shikimate + NAD(+)  (intracellular)
   Genes: Mbar_A0923

8. R08569, EC 1.4.1.-, 1.4.1.24
   H2O + 2-amino-2,3,7-trideoxy-D-lyxo-hept-6-ulosonate + NAD(+) ⇌ H(+) + NADH(2-) + NH4(+) + (-)-3-dehydroquinate  (intracellular)
   Genes: Mbar_A0921

9. 3-Dehydroquinate hydro-lyase, EC 4.2.1.10
   H2O + 3-Dehydroshikimate ⇌ (-)-3-dehydroquinate  (intracellular)
   Genes: Mbar_A0922

10. L-phenylalanine:NAD+ oxidoreductase (deaminating), EC 1.4.1.20, 1.4.1.9
   H2O + NAD(+) + L-phenylalanine ⇌ H(+) + NADH(2-) + NH4(+) + keto-phenylpyruvate  (intracellular)
   Genes: Mbar_A0872 or Mbar_A1546 or Mbar_A2083 or Mbar_A3133

11. chorismate pyruvate-lyase (amino-accepting; anthranilate-forming), EC 4.1.3.27
   H(+) + anthranilate + H2O + pyruvate ⇌ NH4(+) + chorismate(2-)  (intracellular)
   Genes: Mbar_A3626 or Mbar_A3627

12. 5-O-(1-Carboxyvinyl)-3-phosphoshikimate phosphate-lyase (chorismate-forming), EC 4.2.3.5
   chorismate(2-) + phosphate ⇌ 5-O-(1-carboxylatovinyl)-3-phosphonatoshikimate  (intracellular)
   Genes: Mbar_A1438

13. Phosphoenolpyruvate:3-phosphoshikimate 5-O-(1-carboxyvinyl)-transferase, EC 2.5.1.19
   3-phosphoshikimate + phosphoenolpyruvate ⇌ 5-O-(1-carboxylatovinyl)-3-phosphonatoshikimate + phosphate  (intracellular)
   Genes: Mbar_A0891

14. Chorismate pyruvate-lyase (amino-accepting), EC 4.1.3.27
   H(+) + anthranilate + pyruvate + L-glutamate ⇌ chorismate(2-) + L-glutamine zwitterion  (intracellular)
   Genes: Mbar_A3626 or Mbar_A3627

15. Chorismate pyruvatemutase, EC 5.4.99.5
   chorismate(2-) ⇌ prephenate  (intracellular)
   Genes: Mbar_A3126

16. prephenate hydro-lyase (decarboxylating; phenylpyruvate-forming), EC 1.3.1.12, 4.2.1.51, 4.2.1.91
   H(+) + prephenate ⇌ CO(2) + H2O + keto-phenylpyruvate  (intracellular)
   Genes: Mbar_A1930

17. 1-(2-Carboxyphenylamino)-1-deoxy-D-ribulose-5-phosphate carboxy-lyase(cyclizing), EC 4.1.1.48
   H(+) + 1-(2-carboxylatophenylamino)-1-deoxy-D-ribulose 5-phosphate(3-) ⇌ CO(2) + H2O + (1S,2R)-1-C-(indol-3-yl)glycerol 3-phosphate(2-)  (intracellular)
   Genes: Mbar_A3621

18. L-serine hydro-lyase [adding 1-C-(indol-3-yl)glycerol 3-phosphate; L-tryptophan and glyceraldehyde-3-phosphate-forming], EC 4.2.1.20
   H2O + D-glyceraldehyde 3-phosphate + L-tryptophan zwitterion ⇌ L-serine + (1S,2R)-1-C-(indol-3-yl)glycerol 3-phosphate(2-)  (intracellular)
   Genes: Mbar_A3503 or Mbar_A3622 or Mbar_A3623

19. (1S,2R)-1-C-(indol-3-yl)glycerol 3-phosphate D-glyceraldehyde-3-phosphate-lyase, EC 4.1.2.8, 4.2.1.20
   indole + D-glyceraldehyde 3-phosphate ⇌ (1S,2R)-1-C-(indol-3-yl)glycerol 3-phosphate(2-)  (intracellular)
   Genes: Mbar_A3623

20. L-serine hydro-lyase (adding indole; L-tryptophan-forming), EC 4.2.1.122, 4.2.1.20
   H2O + L-tryptophan zwitterion ⇌ indole + L-serine  (intracellular)
   Genes: Mbar_A3503 or Mbar_A3622 or Mbar_A3623

21. L-arogenate hydro-lyase (decarboxylating; L-phenylalanine-forming), EC 4.2.1.51, 4.2.1.91
   H(+) + L-arogenate(1-) ⇌ CO(2) + H2O + L-phenylalanine  (intracellular)
   Genes: Mbar_A1930

22. L-Phenylalanine:2-oxoglutarate aminotransferase, EC 2.6.1.1, 2.6.1.24, 2.6.1.42, 2.6.1.5, 2.6.1.57, 2.6.1.58, 2.6.1.60, 2.6.1.7, 2.6.1.9
   2-oxoglutarate + L-phenylalanine ⇌ keto-phenylpyruvate + L-glutamate  (intracellular)
   Genes: Mbar_A0872 or Mbar_A1546 or Mbar_A2083 or Mbar_A3133

23. L-Phenylalanine:oxygen oxidoreductase (deaminating), EC 1.4.3.2
   H2O + dioxygen + L-phenylalanine ⇌ NH4(+) + keto-phenylpyruvate + hydrogen peroxide  (intracellular)
   Genes: Mbar_A0872 or Mbar_A1546 or Mbar_A2083 or Mbar_A3133

24. L-Tyrosine:oxygen oxidoreductase (deaminating), EC 1.4.3.2
   H(+) + H2O + dioxygen + L-tyrosine zwitterion ⇌ H(+) + NH4(+) + 3-(4-hydroxyphenyl)pyruvate + hydrogen peroxide  (intracellular)
   Genes: Mbar_A0872 or Mbar_A1546 or Mbar_A2083 or Mbar_A3133

25. L-tyrosine:pyruvate aminotransferase, EC 2.6.1.58
   pyruvate + L-tyrosine zwitterion ⇌ 3-(4-hydroxyphenyl)pyruvate + L-alanine zwitterion  (intracellular)
   Genes: Mbar_A0872 or Mbar_A1546 or Mbar_A2083 or Mbar_A3133

26. L-phenylalanine:pyruvate aminotransferase, EC 2.6.1.58
   pyruvate + L-phenylalanine ⇌ keto-phenylpyruvate + L-alanine zwitterion  (intracellular)
   Genes: Mbar_A0872 or Mbar_A1546 or Mbar_A2083 or Mbar_A3133

27. N-(5-Phospho-D-ribosyl)anthranilate:pyrophosphate phosphoribosyl-transferase, EC 2.4.2.18
   anthranilate + 5-phosphoribosyl diphosphate ⇌ diphosphate(3-) + N-(5-phosphonato-beta-D-ribosyl)anthranilate  (intracellular)
   Genes: Mbar_A3624

28. N-(5-Phospho-beta-D-ribosyl)anthranilate ketol-isomerase, EC 5.3.1.24
   N-(5-phosphonato-beta-D-ribosyl)anthranilate ⇌ 1-(2-carboxylatophenylamino)-1-deoxy-D-ribulose 5-phosphate(3-)  (intracellular)
   Genes: Mbar_A3625

29. R08568, EC 2.2.1.10
   2-amino-2,3,7-trideoxy-D-lyxo-hept-6-ulosonate + 2,3-dioxopropyl phosphate ⇌ 1-deoxy-D-threo-hexo-2,5-diulose 6-phosphate + L-aspartate 4-semialdehyde  (intracellular)
   Genes: Mbar_A0753 or Mbar_A0920

30. 6-deoxy-5-ketofructose 1-phosphate synthase, EC 2.2.1.11
   methylglyoxal + D-fructofuranose 1-phosphate(2-) ⇌ 1-deoxy-D-threo-hexo-2,5-diulose 6-phosphate + D-glyceraldehyde  (intracellular)
   Genes: Mbar_A0176 or Mbar_A2224

31. 2-oxopropanal:D-fructose 1,6-bisphosphate glycerone-phosphotransferase, EC 2.2.1.11
   methylglyoxal + D-fructofuranose 1,6-bisphosphate(4-) ⇌ 1-deoxy-D-threo-hexo-2,5-diulose 6-phosphate + D-glyceraldehyde 3-phosphate  (intracellular)
   Genes: Mbar_A0176 or Mbar_A2224

Genes: Mbar_A3503, Mbar_A3622, Mbar_A3623, Mbar_A1546, Mbar_A2083, Mbar_A3133, Mbar_A0872, Mbar_A1438, Mbar_A3621, Mbar_A3625, Mbar_A3624, Mbar_A3626, Mbar_A3627, Mbar_A3126, Mbar_A1930, Mbar_A0924, Mbar_A0891, Mbar_A3127, Mbar_A3183, Mbar_A0923, Mbar_A0922, Mbar_A0921, Mbar_A0753, Mbar_A0920, Mbar_A0176, Mbar_A2224